A KEGG organism pathway
Organism: Streptococcus infantarius subsp. infantarius (Prokaryotes > Bacteria > Bacilli > Streptococcus)
Genes are placed on KEGG's reference pathway by orthology. The organism may not use every step.

## Reactions
2-Hydroxymuconate <=> gamma-Oxalocrotonate (R03966, EC 5.3.2.6). Catalysed by 4-oxalocrotonate tautomerase: xylM (Sinf_0835).
Acetaldehyde => Acetyl-CoA. Acetaldehyde + CoA + NAD+ <=> Acetyl-CoA + NADH + H+ (R00228, EC 1.2.1.10). Catalysed by acetaldehyde dehydrogenase / alcohol dehydrogenase: Sinf_0222.
2-Hydroxy-5-methyl-cis,cis-muconate <=> 2-Oxo-5-methyl-cis-muconate (R05389, EC 5.3.2.6). Catalysed by 4-oxalocrotonate tautomerase: xylM.
1-Hydroxymethylnaphthalene => 1-Naphthaldehyde. 1-Hydroxymethylnaphthalene + NAD+ <=> 1-Naphthaldehyde + NADH + H+ (R06917, EC 1.1.1.1). Catalysed by acetaldehyde dehydrogenase / alcohol dehydrogenase: Sinf_0222.
(2-Naphthyl)methanol => 2-Naphthaldehyde. (2-Naphthyl)methanol + NAD+ <=> 2-Naphthaldehyde + NADH + H+ (R06927, EC 1.1.1.1). Catalysed by acetaldehyde dehydrogenase / alcohol dehydrogenase: Sinf_0222.

The pathway described above: Degradation of aromatic compounds - Streptococcus infantarius subsp. infantarius
KEGG pathway sif01220
Class: Pathway map
